Primary bile acid biosynthesis in an organism or community that the file does not name
Subsystem of S86_minglc_871_04-11-2021 (andreas-wagner-uzh/community-assembly-2022), a genome-scale metabolic model of an organism or community that the file does not name. It holds 5 reactions.
The model file names no subsystems; reactions are grouped by the subsystem or pathway that their identifiers have in BiGG, VMH, KEGG or MetaCyc, so a group may be only a fragment of its pathway.

reaction | equation | compartment | EC | gene rule | PMID
Glycochenodeoxycholate amidohydrolase | H2O + Chenodeoxyglycocholate -> Glycine + Chenodeoxycholate | cytosol | - | - | -
chenodeoxycholoyl-CoA hydrolase | CoA + Chenodeoxycholate <-> H2O + Chenodeoxycholoyl-CoA | cytosol | - | - | -
3alpha,7alpha-dihydroxy-5beta-cholanoyl-CoA:taurineN-choloyltransferase | taur + Chenodeoxycholoyl-CoA -> CoA + Taurochenodeoxycholate | cytosol | - | - | -
Choloyl-CoA:glycine N-choloyltransferase | taur + Choloyl-CoA -> CoA + Taurocholate | cytosol | - | - | -
cholest-5-ene-3beta,7alpha-diol:NAD+ 3-oxidoreductase | NAD + 7alpha-Hydroxycholesterol -> NADH + H+ + 7alpha-Hydroxycholest-4-en-3-one | cytosol | - | - | -